# Pinene, camphor and geraniol degradation - Saccharolobus islandicus M.16.4
KEGG pathway sid00907
Organism: Saccharolobus islandicus M.16.4 (Prokaryotes > Archaea > Thermoproteota > Saccharolobus)
The steps and any description are KEGG's general ones. This genome's genes are matched to them by orthology.
Class: Metabolism > Metabolism of terpenoids and polyketides

Reactions:
* 7-Methyl-3-oxo-6-octenoyl-CoA => 5-Methylhex-4-enoyl-CoA. 7-Methyl-3-oxo-6-octenoyl-CoA + CoA <=> 5-Methylhex-4-enoyl-CoA + Acetyl-CoA (R08091, EC 2.3.1.16). Catalysed by acetyl-CoA acyltransferase: M164_0305.
* (2E)-5-Methylhexa-2,4-dienoyl-CoA => 3-Hydroxy-5-methylhex-4-enoyl-CoA. (2E)-5-Methylhexa-2,4-dienoyl-CoA + H2O <=> 3-Hydroxy-5-methylhex-4-enoyl-CoA (R08093, EC 4.2.1.17). Catalysed by enoyl-CoA hydratase: M164_2673.
* 5-Methyl-3-oxo-4-hexenoyl-CoA => 3-Methylcrotonyl-CoA. 5-Methyl-3-oxo-4-hexenoyl-CoA + CoA <=> 3-Methylcrotonyl-CoA + Acetyl-CoA (R08095, EC 2.3.1.16). Catalysed by acetyl-CoA acyltransferase: M164_0305.
* cis-2-Methyl-5-isopropylhexa-2,5-dienoyl-CoA => 3-Hydroxy-2,6-dimethyl-5-methylene-heptanoyl-CoA. cis-2-Methyl-5-isopropylhexa-2,5-dienoyl-CoA + H2O <=> 3-Hydroxy-2,6-dimethyl-5-methylene-heptanoyl-CoA (R06411, EC 4.2.1.17). Catalysed by enoyl-CoA hydratase: M164_2673.
* trans-2-Methyl-5-isopropylhexa-2,5-dienoyl-CoA => 3-Hydroxy-2,6-dimethyl-5-methylene-heptanoyl-CoA. trans-2-Methyl-5-isopropylhexa-2,5-dienoyl-CoA + H2O <=> 3-Hydroxy-2,6-dimethyl-5-methylene-heptanoyl-CoA (R06412, EC 4.2.1.17). Catalysed by enoyl-CoA hydratase: M164_2673.
